Carbon fixation pathways in prokaryotes in Pasteurella multocida subsp. multocida str. 3480
Subsystem of Path2Models BMID000000142103, a genome-scale metabolic model of Pasteurella multocida subsp. multocida str. 3480. It holds 23 reactions and 39 genes.
The model assigns no subsystems; reactions are grouped by the KEGG pathway of their KEGG reaction, so a group may be only a fragment of its pathway. Arrows are two-way because the pipeline did not curate directions.

1. Succinate:CoA ligase (ADP-forming), EC 6.2.1.4, 6.2.1.5
   ADP + phosphate + succinyl-CoA(5-) <-> CoA + succinate(2-) + ATP  (intracellular)
   Genes: NT08PM_1044 or NT08PM_1045

2. Succinate:(acceptor) oxidoreductase, EC 1.3.5.1, 1.3.99.1
   H(+) + succinate(2-) + FAD <-> H(+) + FADH2 + fumarate(2-)  (intracellular)
   Genes: NT08PM_1131 or NT08PM_1132 or NT08PM_1133 or NT08PM_1134

3. (S)-malate hydro-lyase (fumarate-forming), EC 4.2.1.2
   H2O + fumarate(2-) <-> (S)-malate  (intracellular)
   Genes: NT08PM_0437

4. (S)-malate:NAD+ oxidoreductase, EC 1.1.1.299, 1.1.1.37, 1.1.1.38
   H(+) + NADH(2-) + oxaloacetate <-> NAD(+) + (S)-malate  (intracellular)
   Genes: NT08PM_0750

5. succinyl-CoA:malate CoA-transferase, EC 2.8.3.-
   succinyl-CoA(5-) + (S)-malate <-> (S)-malyl-CoA + succinate(2-)  (intracellular)
   Genes: NT08PM_1044 or NT08PM_1045

6. 5-methyltetrahydrofolate:NAD+ oxidoreductase, EC 1.5.1.20
   H(+) + NADH(2-) + (6R)-5,10-methylenetetrahydrofolate <-> 5-methyltetrahydrofolate(2-) + NAD(+)  (intracellular)
   Genes: NT08PM_1092

7. isocitrate hydro-lyase (cis-aconitate-forming), EC 4.2.1.3
   H2O + cis-aconitate(3-) <-> isocitrate(3-)  (intracellular)
   Genes: NT08PM_1128

8. Isocitrate:NADP+ oxidoreductase (decarboxylating), EC 1.1.1.42
   CO(2) + 2-oxoglutarate + NADPH <-> NADP(+) + isocitrate(3-)  (intracellular)
   Genes: NT08PM_1942

9. 5,10-methylenetetrahydrofolate:NADP+ oxidoreductase, EC 1.5.1.5
   (6R)-5,10-methylenetetrahydrofolate + NADP(+) <-> (6R)-5,10-methenyltetrahydrofolate + NADPH  (intracellular)
   Genes: NT08PM_1461

10. 5,10-Methenyltetrahydrofolate 5-hydrolase (decyclizing), EC 3.5.4.9, 6.3.4.3
   H2O + (6R)-5,10-methenyltetrahydrofolate <-> H(+) + 10-formyltetrahydrofolate(2-)  (intracellular)
   Genes: NT08PM_1461

11. Formate:tetrahydrofolate ligase (ADP-forming), EC 3.5.4.9, 6.3.4.3
   ATP + formate + (6S)-5,6,7,8-tetrahydrofolate <-> 10-formyltetrahydrofolate(2-) + ADP + phosphate  (intracellular)
   Genes: NT08PM_0172 or NT08PM_1105 or NT08PM_1373

12. formate:NADP+ oxidoreductase, EC 1.2.1.2, 1.2.1.43
   formate + NADP(+) <-> CO(2) + NADPH  (intracellular)
   Genes: NT08PM_0905 or NT08PM_0906 or NT08PM_0907 or NT08PM_0908

13. phosphate:oxaloacetate carboxy-lyase (adding phosphate;phosphoenolpyruvate-forming), EC 4.1.1.31
   H(+) + oxaloacetate + phosphate <-> CO(2) + H2O + phosphoenolpyruvate  (intracellular)
   Genes: NT08PM_0754 or NT08PM_1869

14. pyruvate:ferredoxin 2-oxidoreductase (CoA-acetylating), EC 1.2.7.-, 1.2.7.1
   H(+) + CO(2) + reduced ferredoxin + acetyl-CoA(4-) <-> CoA + oxidized ferredoxin + pyruvate  (intracellular)
   Genes: NT08PM_0363 or NT08PM_0364 or NT08PM_0365 or NT08PM_1266

15. 2-oxoglutarate:ferredoxin oxidoreductase (decarboxylating), EC 1.2.7.3
   2 H(+) + CO(2) + 2 reduced ferredoxin + succinyl-CoA(5-) <-> CoA + 2 oxidized ferredoxin + 2-oxoglutarate  (intracellular)
   Genes: NT08PM_0365 or NT08PM_1047 or NT08PM_1048

16. Pyruvate:carbon-dioxide ligase (ADP-forming), EC 6.4.1.1
   pyruvate + ATP + bicarbonate <-> H(+) + oxaloacetate + ADP + phosphate  (intracellular)
   Genes: NT08PM_1734 or NT08PM_1735 or NT08PM_1736

17. acetyl-CoA:oxaloacetate C-acetyltransferase [(pro-S)-carboxymethyl-forming, ADP-phosphorylating], EC 2.3.3.8, 4.1.3.6
   CoA + citrate + ATP <-> acetyl-CoA(4-) + oxaloacetate + ADP + phosphate  (intracellular)
   Genes: NT08PM_1049

18. Acetate:CoA ligase (AMP-forming), EC 6.2.1.1
   diphosphate(3-) + AMP + acetyl-CoA(4-) <-> CoA + acetate + ATP  (intracellular)
   Genes: NT08PM_0577

19. ATP:acetate phosphotransferase, EC 2.7.2.1, 2.7.2.15
   acetyl phosphate(2-) + ADP <-> acetate + ATP  (intracellular)
   Genes: NT08PM_0568

20. acetyl-CoA:phosphate acetyltransferase, EC 2.3.1.8
   CoA + acetyl phosphate(2-) <-> acetyl-CoA(4-) + phosphate  (intracellular)
   Genes: NT08PM_0567

21. Acetyl-CoA:carbon-dioxide ligase (ADP-forming), EC 6.4.1.2
   H(+) + malonyl-CoA(5-) + ADP + phosphate <-> acetyl-CoA(4-) + ATP + bicarbonate  (intracellular)
   Genes: NT08PM_0128 or NT08PM_0129 or NT08PM_0662 or NT08PM_1035

22. ATP:pyruvate,water phosphotransferase, EC 2.7.9.2
   H2O + pyruvate + ATP <-> 2 H(+) + AMP + phosphoenolpyruvate + phosphate  (intracellular)
   Genes: NT08PM_0645

23. citrate hydro-lyase (cis-aconitate-forming), EC 4.2.1.3, 4.2.1.4
   H2O + cis-aconitate(3-) <-> citrate  (intracellular)
   Genes: NT08PM_1128